One subsystem of 2_gapfilling_blastp (AuReMe/MeneVal), a genome-scale metabolic model of an organism or community that the file does not name: 3 reactions and 6 genes.

1. Cryptic L-xylulose kinase
   L-xylulose + ATP → H+ + L-xylulose 5-phosphate + ADP  (cytosol)
   Genes: c4403

2. Putative hexulose-6-phosphate isomerase
   L-xylulose 5-phosphate → L-ribulose 5-phosphate  (cytosol)
   Genes: (c5287) or (c4405)

3. L-ribulose-5-phosphate 4-epimerase
   L-ribulose 5-phosphate ⇌ D-xylulose 5-phosphate  (cytosol)
   Genes: (c5288) or (c0073) or (c4406)

Genes: c5287, c4405, c4403, c5288, c0073, c4406

Subsystem: L-lyxose degradation